One subsystem of EMBL GEMs Bdellovibrio bacteriovorus W, a genome-scale metabolic model of Bdellovibrio bacteriovorus W: 4 reactions and 3 genes.
The model file names no subsystems; reactions are grouped by the subsystem or pathway that their identifiers have in BiGG, VMH, KEGG or MetaCyc, so a group may be only a fragment of its pathway.

1. GLYCL 2, EC 2.1.2.10
   CO2 + 5,10-Methylenetetrahydrofolate + Nicotinamide adenine dinucleotide - reduced + Ammonium => Glycine + Nicotinamide adenine dinucleotide + 5,6,7,8-Tetrahydrofolate  (cytosol)
   Genes: WP_025307264.1

2. Carboxylic acid dissociation
   CO2 + H2O <=> Carbonic acid  (cytosol)
   Genes: WP_025309367.1 or WP_080683778.1

3. Nitrite Reductase (Ubiquinole-8, periplasm)
   3 Ubiquinol-8 [cytosol] + 2 H+ [periplasm] + Nitrite [periplasm] => 3 Ubiquinone-8 [cytosol] + 2 H2O [periplasm] + Ammonium [periplasm]

4. Nitrite Reductase (Menaquinole-8, periplasm)
   3 Menaquinol 8 [cytosol] + 2 H+ [periplasm] + Nitrite [periplasm] => 3 Menaquinone 8 [cytosol] + 2 H2O [periplasm] + Ammonium [periplasm]

Subsystem: Nitrogen metabolism